A KEGG organism pathway
Organism: Klebsiella pneumoniae blaNDM-1 (Prokaryotes > Bacteria > Enterobacteria > Klebsiella)
Derived from the reference map by orthology, which does not show that the pathway is active here.

Reaction sequence 1:
(1) UDP-N-acetyl-alpha-D-glucosamine => UDP-3-O-(3-hydroxytetradecanoyl)-N-acetylglucosamine. (3R)-3-Hydroxytetradecanoyl-[acyl-carrier protein] + UDP-N-acetyl-alpha-D-glucosamine <=> Acyl-carrier protein + UDP-3-O-(3-hydroxytetradecanoyl)-N-acetylglucosamine (R04567, EC 2.3.1.129). Catalysed by UDP-N-acetylglucosamine acyltransferase: FH42_21815.
(2) UDP-3-O-(3-hydroxytetradecanoyl)-N-acetylglucosamine => UDP-3-O-(3-hydroxytetradecanoyl)-D-glucosamine. UDP-3-O-(3-hydroxytetradecanoyl)-N-acetylglucosamine + H2O <=> UDP-3-O-(3-hydroxytetradecanoyl)-D-glucosamine + Acetate (R04587, EC 3.5.1.108). Catalysed by UDP-3-O-[3-hydroxymyristoyl] N-acetylglucosamine deacetylase: lpxC (FH42_21320).
(3) UDP-3-O-(3-hydroxytetradecanoyl)-D-glucosamine => UDP-2,3-bis(3-hydroxytetradecanoyl)glucosamine. UDP-3-O-(3-hydroxytetradecanoyl)-D-glucosamine + (3R)-3-Hydroxytetradecanoyl-[acyl-carrier protein] <=> UDP-2,3-bis(3-hydroxytetradecanoyl)glucosamine + Acyl-carrier protein (R04550, EC 2.3.1.191). Catalysed by UDP-3-O-[3-hydroxymyristoyl] glucosamine N-acyltransferase: lpxD (FH42_21805).
(4) UDP-2,3-bis(3-hydroxytetradecanoyl)glucosamine => Lipid X. UDP-2,3-bis(3-hydroxytetradecanoyl)glucosamine + H2O <=> UMP + Lipid X (R04549, EC 3.6.1.54). Catalysed by UDP-2,3-diacylglucosamine hydrolase: FH42_23345.
(5) UDP-2,3-bis(3-hydroxytetradecanoyl)glucosamine + Lipid X => Lipid A disaccharide. UDP-2,3-bis(3-hydroxytetradecanoyl)glucosamine + Lipid X <=> UDP + Lipid A disaccharide (R04606, EC 2.4.1.182). Catalysed by lipid-A-disaccharide synthase: lpxB (FH42_21820).
(6) Lipid A disaccharide => 2,3,2'3'-Tetrakis(3-hydroxytetradecanoyl)-D-glucosaminyl-1,6-beta-D-glucosamine 1,4'-bisphosphate. ATP + Lipid A disaccharide <=> ADP + 2,3,2'3'-Tetrakis(3-hydroxytetradecanoyl)-D-glucosaminyl-1,6-beta-D-glucosamine 1,4'-bisphosphate (R04657, EC 2.7.1.130). Catalysed by tetraacyldisaccharide 4'-kinase: lpxK (FH42_00610).
(7) 2,3,2'3'-Tetrakis(3-hydroxytetradecanoyl)-D-glucosaminyl-1,6-beta-D-glucosamine 1,4'-bisphosphate => 3-Deoxy-D-manno-octulosonyl-lipid IV(A). 2,3,2'3'-Tetrakis(3-hydroxytetradecanoyl)-D-glucosaminyl-1,6-beta-D-glucosamine 1,4'-bisphosphate + CMP-3-deoxy-D-manno-octulosonate <=> 3-Deoxy-D-manno-octulosonyl-lipid IV(A) + CMP (R04658, EC 2.4.99.12). Catalysed by 3-deoxy-D-manno-octulosonic-acid transferase: FH42_16220.
(8) 3-Deoxy-D-manno-octulosonyl-lipid IV(A) => KDO2-lipid IVA. 3-Deoxy-D-manno-octulosonyl-lipid IV(A) + CMP-3-deoxy-D-manno-octulosonate <=> KDO2-lipid IVA + CMP (R05074, EC 2.4.99.13). Catalysed by 3-deoxy-D-manno-octulosonic-acid transferase: FH42_16220.
(9) KDO2-lipid IVA => Lauroyl-KDO2-lipid IV(A). Dodecanoyl-[acyl-carrier protein] + KDO2-lipid IVA <=> Lauroyl-KDO2-lipid IV(A) + Acyl-carrier protein (R05146, EC 2.3.1.241). Catalysed by Kdo2-lipid IVA lauroyltransferase/acyltransferase: FH42_23430, FH42_01190.
(10) Lauroyl-KDO2-lipid IV(A) => KDO2-lipid A. Tetradecanoyl-[acp] + Lauroyl-KDO2-lipid IV(A) <=> KDO2-lipid A + Acyl-carrier protein (R05075, EC 2.3.1.243). Catalysed by lauroyl-Kdo2-lipid IVA myristoyltransferase: FH42_07940.

Further reactions:
  1-Dephospho-KDO2-lipid A => 1-PEtN-KDO2-lipid A. Phosphatidylethanolamine + 1-Dephospho-KDO2-lipid A <=> Diacylglycerol + 1-PEtN-KDO2-lipid A (R12202, EC 2.7.8.43). Catalysed by lipid A ethanolaminephosphotransferase: FH42_25070.
  Undecaprenyl phosphate alpha-L-Ara4N + 2,3,2'3'-Tetrakis(3-hydroxytetradecanoyl)-D-glucosaminyl-1,6-beta-D-glucosamine 1,4'-bisphosphate => Lipid IIA. Undecaprenyl phosphate alpha-L-Ara4N + 2,3,2'3'-Tetrakis(3-hydroxytetradecanoyl)-D-glucosaminyl-1,6-beta-D-glucosamine 1,4'-bisphosphate <=> Lipid IIA + di-trans,poly-cis-Undecaprenyl phosphate (R09773, EC 2.4.2.43). Catalysed by 4-amino-4-deoxy-L-arabinose transferase: arnT (FH42_15550).
  Lipid IIA => Lipid IIB. Palmitoylphosphatidylcholine + Lipid IIA <=> 2-Acyl-sn-glycero-3-phosphocholine + Lipid IIB (R12206, EC 2.3.1.251). Catalysed by lipid IVA palmitoyltransferase: FH42_24320.
  2,3,2'3'-Tetrakis(3-hydroxytetradecanoyl)-D-glucosaminyl-1,6-beta-D-glucosamine 1,4'-bisphosphate => Lipid IVB. Palmitoylphosphatidylcholine + 2,3,2'3'-Tetrakis(3-hydroxytetradecanoyl)-D-glucosaminyl-1,6-beta-D-glucosamine 1,4'-bisphosphate <=> 2-Acyl-sn-glycero-3-phosphocholine + Lipid IVB (R12187, EC 2.3.1.251). Catalysed by lipid IVA palmitoyltransferase: FH42_24320.
  Undecaprenyl phosphate alpha-L-Ara4N + Lipid IVB => Lipid IIB. Undecaprenyl phosphate alpha-L-Ara4N + Lipid IVB <=> Lipid IIB + di-trans,poly-cis-Undecaprenyl phosphate (R12207, EC 2.4.2.43). Catalysed by 4-amino-4-deoxy-L-arabinose transferase: arnT.
  Deacyl-lipid IVA => Deacyl-lipid IVB. Palmitoylphosphatidylcholine + Deacyl-lipid IVA <=> 2-Acyl-sn-glycero-3-phosphocholine + Deacyl-lipid IVB (R12200, EC 2.3.1.251). Catalysed by lipid IVA palmitoyltransferase: FH42_24320.
  KDO2-lipid IVA => (9Z)-Hexadec-9-enoyl-KDO2-lipid IV(A). Hexadecenoyl-[acyl-carrier protein] + KDO2-lipid IVA <=> (9Z)-Hexadec-9-enoyl-KDO2-lipid IV(A) + Acyl-carrier protein (R10906, EC 2.3.1.242). Catalysed by KDO2-lipid IV(A) palmitoleoyltransferase: FH42_01645.
  (9Z)-Hexadec-9-enoyl-KDO2-lipid IV(A) => Palmitoleoyl-myristoyl-KDO2-lipid A. Tetradecanoyl-[acp] + (9Z)-Hexadec-9-enoyl-KDO2-lipid IV(A) <=> Palmitoleoyl-myristoyl-KDO2-lipid A + Acyl-carrier protein (R12197, EC 2.3.1.243). Catalysed by lauroyl-Kdo2-lipid IVA myristoyltransferase: FH42_07940.
  Undecaprenyl phosphate alpha-L-Ara4N + KDO2-lipid A => alpha-Kdo-(2->4)-alpha-Kdo-(2->6)-[4-P-L-Ara4N]-lipid A. KDO2-lipid A + Undecaprenyl phosphate alpha-L-Ara4N <=> alpha-Kdo-(2->4)-alpha-Kdo-(2->6)-[4-P-L-Ara4N]-lipid A + di-trans,poly-cis-Undecaprenyl phosphate (R09781, EC 2.4.2.43). Catalysed by 4-amino-4-deoxy-L-arabinose transferase: arnT.
  KDO2-lipid A => KDO2-lipid A 1-diphosphate. di-trans,poly-cis-Undecaprenyl diphosphate + KDO2-lipid A <=> di-trans,poly-cis-Undecaprenyl phosphate + KDO2-lipid A 1-diphosphate (R11186, EC 2.7.4.29). Catalysed by Kdo2-lipid A phosphotransferase: FH42_09155.
  KDO2-lipid A => PEtN-KDO2-lipid A. Phosphatidylethanolamine + KDO2-lipid A <=> 1,2-Diacyl-sn-glycerol + PEtN-KDO2-lipid A (R11204, EC 2.7.8.42). Catalysed by KDO II ethanolaminephosphotransferase: FH42_15855.
  KDO2-lipid A => KDO2-lipid A 1-(2-aminoethyl diphosphate). Phosphatidylethanolamine + KDO2-lipid A <=> Diacylglycerol + KDO2-lipid A 1-(2-aminoethyl diphosphate) (R11555, EC 2.7.8.43). Catalysed by lipid A ethanolaminephosphotransferase: FH42_25070.
  KDO2-lipid A 1-(2-aminoethyl diphosphate) => KDO2-lipid A 1,4'-bis(2-aminoethyl diphosphate). Phosphatidylethanolamine + KDO2-lipid A 1-(2-aminoethyl diphosphate) <=> Diacylglycerol + KDO2-lipid A 1,4'-bis(2-aminoethyl diphosphate) (R11557, EC 2.7.8.43). Catalysed by lipid A ethanolaminephosphotransferase: FH42_25070.
  KDO2-lipid A => (S)-2-Hydroxymyristate-modified lipid A. KDO2-lipid A + 2-Oxoglutarate + Oxygen <=> (S)-2-Hydroxymyristate-modified lipid A + Succinate + CO2 (R12210, EC 1.14.11.-). Catalysed by beta-hydroxylase: FH42_10995.
  KDO2-lipid A => C16-KDO2-lipid A. Palmitoylphosphatidylcholine + KDO2-lipid A <=> 2-Acyl-sn-glycero-3-phosphocholine + C16-KDO2-lipid A (R12211, EC 2.3.1.251). Catalysed by lipid IVA palmitoyltransferase: FH42_24320.
  D-Arabinose 5-phosphate => 3-Deoxy-D-manno-octulosonate 8-phosphate. 3-Deoxy-D-manno-octulosonate 8-phosphate + Orthophosphate <=> Phosphoenolpyruvate + D-Arabinose 5-phosphate + H2O (R03254, EC 2.5.1.55). Catalysed by 2-dehydro-3-deoxyphosphooctonate aldolase (KDO 8-P synthase): FH42_07270.
  3-Deoxy-D-manno-octulosonate 8-phosphate => 3-Deoxy-D-manno-octulosonate. 3-Deoxy-D-manno-octulosonate 8-phosphate + H2O <=> 3-Deoxy-D-manno-octulosonate + Orthophosphate (R03350, EC 3.1.3.45). Catalysed by 3-deoxy-D-manno-octulosonate 8-phosphate phosphatase (KDO 8-P phosphatase): FH42_14410.
  3-Deoxy-D-manno-octulosonate => CMP-3-deoxy-D-manno-octulosonate. CTP + 3-Deoxy-D-manno-octulosonate <=> Diphosphate + CMP-3-deoxy-D-manno-octulosonate (R03351, EC 2.7.7.38). Catalysed by 3-deoxy-manno-octulosonate cytidylyltransferase (CMP-KDO synthetase): FH42_00625.
  Sedoheptulose 7-phosphate <=> D-glycero-beta-D-manno-Heptose 7-phosphate (R05645, EC 5.3.1.28). Catalysed by D-sedoheptulose 7-phosphate isomerase: gmhA (FH42_22030).
  D-glycero-beta-D-manno-Heptose 7-phosphate => D-glycero-beta-D-manno-Heptose 1,7-bisphosphate. ATP + D-glycero-beta-D-manno-Heptose 7-phosphate <=> ADP + D-glycero-beta-D-manno-Heptose 1,7-bisphosphate (R05646, EC 2.7.1.167). Catalysed by D-beta-D-heptose 7-phosphate kinase / D-beta-D-heptose 1-phosphate adenosyltransferase: FH42_13550.
  D-glycero-beta-D-manno-Heptose 1,7-bisphosphate => D-glycero-beta-D-manno-Heptose 1-phosphate. D-glycero-beta-D-manno-Heptose 1,7-bisphosphate + H2O <=> D-glycero-beta-D-manno-Heptose 1-phosphate + Orthophosphate (R05647, EC 3.1.3.82). Catalysed by D-glycero-D-manno-heptose 1,7-bisphosphate phosphatase: FH42_21915.
  D-glycero-beta-D-manno-Heptose 1-phosphate => ADP-D-glycero-beta-D-manno-heptose. ATP + D-glycero-beta-D-manno-Heptose 1-phosphate <=> Diphosphate + ADP-D-glycero-beta-D-manno-heptose (R05644, EC 2.7.7.70). Catalysed by D-beta-D-heptose 7-phosphate kinase / D-beta-D-heptose 1-phosphate adenosyltransferase: FH42_13550.
  ADP-D-glycero-beta-D-manno-heptose <=> ADP-L-glycero-beta-D-manno-heptose (R05176, EC 5.1.3.20). Catalysed by ADP-L-glycero-D-manno-heptose 6-epimerase: rfaD (FH42_16165).
  Sedoheptulose 7-phosphate <=> D-glycero-alpha-D-manno-Heptose 7-phosphate (R09769, EC 5.3.1.28). Catalysed by D-sedoheptulose 7-phosphate isomerase: gmhA.
  D-glycero-alpha-D-manno-Heptose 1,7-bisphosphate => D-glycero-alpha-D-manno-Heptose 1-phosphate. D-glycero-alpha-D-manno-Heptose 1,7-bisphosphate + H2O <=> D-glycero-alpha-D-manno-Heptose 1-phosphate + Orthophosphate (R09771, EC 3.1.3.83). Catalysed by D-glycero-D-manno-heptose 1,7-bisphosphate phosphatase: FH42_21915.
  Octadecanoyl-[acyl-carrier protein] + H. pylori KDO2-lipid IVA <=> Stearoyl-KDO2-lipid IVA + Acyl-carrier protein (R12193, EC 2.3.1.-). Catalysed by Kdo2-lipid IVA lauroyltransferase/acyltransferase: FH42_23430, FH42_01190.
  D-Arabinose 5-phosphate <=> D-Ribulose 5-phosphate (R01530, EC 5.3.1.13). Catalysed by arabinose-5-phosphate isomerase: FH42_14405.
  3-Deoxy-D-manno-octulosonyl-lipid IV(A) + CMP-3-deoxy-D-manno-octulosonate <=> Di[3-deoxy-D-manno-octulosonyl]-lipid IV(A) + CMP (R06285, EC 2.4.99.13). Catalysed by 3-deoxy-D-manno-octulosonic-acid transferase: FH42_16220.

Other genes on the map:
  FH42_16175: ADP-heptose--LPS heptosyltransferase [K02841; EC 2.4.99.23]
  FH42_16170: ADP-heptose--LPS heptosyltransferase [K02843; EC 2.4.99.24]
  FH42_16200: glycosyl transferase family 9 [K02849; EC 2.4.99.25]
  FH42_16215: glycosyl transferase [K19354; EC 2.4.1.-]
  FH42_16205: glycosyl transferase family 1 [K02844; EC 2.4.1.-]
  FH42_16185: O-antigen polymerase [K02847; EC 2.4.99.26]

Compounds on the reference map, across all species:
UDP-N-acetyl-alpha-D-glucosamine; D-Ribulose 5-phosphate; Acyl-carrier protein; D-Arabinose 5-phosphate; 3-Deoxy-D-manno-octulosonate; Octadecanoyl-[acyl-carrier protein]; CMP-3-deoxy-D-manno-octulosonate; 3-Deoxy-D-manno-octulosonate 8-phosphate; UDP-2,3-bis(3-hydroxytetradecanoyl)glucosamine; UDP-3-O-(3-hydroxytetradecanoyl)-N-acetylglucosamine; Lipid X; 2,3,2'3'-Tetrakis(3-hydroxytetradecanoyl)-D-glucosaminyl-1,6-beta-D-glucosamine 1,4'-bisphosphate; Lipid A disaccharide; Dodecanoyl-[acyl-carrier protein]; Sedoheptulose 7-phosphate; Tetradecanoyl-[acp]; UDP-3-O-(3-hydroxytetradecanoyl)-D-glucosamine; 3-Deoxy-D-manno-octulosonyl-lipid IV(A); KDO2-lipid IVA; KDO2-lipid A; Lauroyl-KDO2-lipid IV(A); ADP-D-glycero-beta-D-manno-heptose; ADP-L-glycero-beta-D-manno-heptose; D-glycero-beta-D-manno-Heptose 7-phosphate; D-glycero-beta-D-manno-Heptose 1-phosphate; D-glycero-beta-D-manno-Heptose 1,7-bisphosphate; 4-O-Phospho-alpha-Kdo-(2->6)-lipid IVA; D-glycero-alpha-D-manno-Heptose 7-phosphate; D-glycero-alpha-D-manno-Heptose 1,7-bisphosphate; D-glycero-alpha-D-manno-Heptose 1-phosphate; GDP-D-glycero-alpha-D-manno-heptose; Lipid IIA; alpha-Kdo-(2->4)-alpha-Kdo-(2->6)-[4-P-L-Ara4N]-lipid A; (9Z)-Hexadec-9-enoyl-KDO2-lipid IV(A); KDO2-lipid A 1-diphosphate; PEtN-KDO2-lipid A; KDO2-lipid A 1-(2-aminoethyl diphosphate); KDO2-lipid A 1,4'-bis(2-aminoethyl diphosphate); Lipid IVB; Deacyl-lipid IVB; Deacyl-lipid IVA; H. pylori KDO2-lipid A; Palmitoleoyl-myristoyl-KDO2-lipid A; 3'-O-Deacylated KDO2-lipid A; C16-KDO2-lipid A; 1-Dephospho-KDO2-lipid A; 1-PEtN-KDO2-lipid A; 1-PEtN-KDO-lipid A; 4'-Dephosphorylated 1-PEtN-KDO-lipid A; H. pylori KDO-lipid A; Stearoyl-KDO2-lipid IVA; Lipid IIB; (S)-2-Hydroxymyristate-modified lipid A; H. pylori KDO2-lipid IVA

This pathway is Lipopolysaccharide biosynthesis - Klebsiella pneumoniae blaNDM-1.
KEGG pathway kpb00540
Class: Metabolism > Glycan biosynthesis and metabolism

Lipopolysaccharide (LPS) is the major component of the outer membrane of Gram-negative bacteria consisting of three domains: a hydrophobic anchor called lipid A, a non-repeating core oligosaccharide (OS) and a repetitive glycan polymer called O-antigen or O-polysaccharide (O-PS). The enzymes for the biosynthesis of lipid A are well conserved among Gram-negative bacterial species. The core OS connecting lipid A with O-antigen is divided into inner and outer parts. Five core types, K-12 and R1-R4, are identified in Escherichia coli, with the common inner part composed of Kdo (ketodeoxyoctulosonic acid) and Hep (heptose) residues and the outer part made of various sugar residues. O-antigen is the most variable part used for serotyping of pathogenic Escherichia coli, where about 170 types are known. All three domains are involved in toxicity, pathogenicity, antimicrobial resistance and other activities.

Modules complete in this genome:
  KDO2-lipid A biosynthesis, Raetz pathway, LpxL-LpxM type (M00060)

Related pathways:
  Pentose phosphate pathway; Amino sugar and nucleotide sugar metabolism
